One subsystem of bg11-EX_photon_e:478.046-control_6h_30Context_Model (extrevaro/e-merlin), a genome-scale metabolic model of an organism or community that the file does not name: 18 reactions and 5 genes.
The model file names no subsystems; reactions are grouped by the subsystem or pathway that their identifiers have in BiGG, VMH, KEGG or MetaCyc, so a group may be only a fragment of its pathway.

1. CO2 transport via diffusion (extracellular to periplasm)
   CO2 [extracellular space] <=> CO2 [periplasm]

2. Nitrate transport via diffusion (extracellular to periplasm)
   Nitrate [extracellular space] <=> Nitrate [periplasm]

3. Potassium transport via diffusion (extracellular to periplasm)
   Potassium [extracellular space] <=> Potassium [periplasm]

4. Sulfate transport via diffusion (extracellular to periplasm)
   Sulfate [extracellular space] <=> Sulfate [periplasm]
   Genes: SGL_RS15380

5. Phosphate transport via diffusion (extracellular to periplasm)
   Phosphate [extracellular space] <=> Phosphate [periplasm]

6. Molybdate transport via diffusion (extracellular to periplasm)
   Molybdate [extracellular space] <=> Molybdate [periplasm]

7. Iron (III) transport via diffusion (extracellular to periplasm)
   Iron (Fe3+) [extracellular space] <=> Iron (Fe3+) [periplasm]

8. Iron (II) transport via diffusion (extracellular to periplasm)
   Fe2+ [extracellular space] <=> Fe2+ [periplasm]
   Genes: SGL_RS05125

9. Sodium transport via diffusion (extracellular to periplasm)
   Sodium [extracellular space] <=> Sodium [periplasm]

10. Manganese (Mn+2) transport via diffusion (extracellular to periplasm)
   Manganese [extracellular space] <=> Manganese [periplasm]

11. Magnesium (Mg+2) transport via diffusion (extracellular to periplasm)
   Magnesium [extracellular space] <=> Magnesium [periplasm]
   Genes: SGL_RS16275 or SGL_RS16695

12. Oxygen transport via diffusion (extracellular to periplasm)
   O2 [extracellular space] <=> O2 [periplasm]

13. H2O transport via diffusion (extracellular to periplasm)
   H2O [extracellular space] <=> H2O [periplasm]

14. Copper (Cu+2) transport via diffusion (extracellular to periplasm)
   Copper [extracellular space] <=> Copper [periplasm]

15. Zinc (Zn+2) transport via diffusion (extracellular to periplasm)
   Zinc [extracellular space] <=> Zinc [periplasm]

16. Cobalt (Co+2) transport via diffusion (extracellular to periplasm)
   Co2+ [extracellular space] <=> Co2+ [periplasm]

17. Calcium (Ca+2) transport via diffusion (extracellular to periplasm), EC 3.6.3.8
   Calcium [extracellular space] <=> Calcium [periplasm]
   Genes: SGL_RS10015

18. Proton transport via diffusion (extracellular to periplasm)
   H+ [extracellular space] <=> H+ [periplasm]

Subsystem: Transport, Outer Membrane Porin